De Novo Triacylglycerol Biosynthesis TG(i-21:0/21:0/20:0) (PW149942)

Organism: Mus musculus
Category: Metabolic
Propagated by homology from PW041911

Description
A triglyceride (TG, triacylglycerol, TAG, or triacylglyceride) is an ester derived from glycerol and three fatty acids. Triglycerides are the main constituents of body fat in humans and other animals, as well as vegetable fat. They are also present in the blood to enable the bidirectional transference of adipose fat and blood glucose from the liver, and are a major component of human skin oils. (Wikipedia) De novo biosynthesis of triglycerides is also known as the phosphatidic acid pathway, and it is mainly associated with the liver and adipose tissue. All membrane-localized enzymes are coloured dark green in the image. First, dihydroxyacetone phosphate (or glycerone phosphate) from glycolysis is used by the cytosolic enzyme glycerol-3-phosphate dehydrogenase [NAD(+)] to synthesize sn-glycerol 3-phosphate. Second, the mitochondrial outer membrane enzyme glycerol-3-phosphate acyltransferase esterifies an acyl-group to the sn-1 position of sn-glycerol 3-phosphate to form 1-acyl-sn-glycerol 3-phosphate (lysophosphatidic acid or LPA). The next three steps are localized to the endoplasmic reticulum membrane. The enzyme 1-acyl-sn-glycerol-3-phosphate acyltransferase converts LPA into phosphatidic acid (1,2-diacyl-sn-glycerol 3-phosphate) by esterifying an acyl-group to the sn-2 position of the glycerol backbone. Next, magnesium-dependent phosphatidate phosphatase catalyzes the conversion of phosphatidic acid into diacylglycerol. Last, the enzyme diacylglycerol O-acyltransferase synthesizes triacylglycerol from diacylglycerol and a fatty acyl-CoA.

Proteins
Glycerol-3-phosphate dehydrogenase [NAD(+)], cytoplasmic (Gpd1, P13707)

Metabolites
Coenzyme A; DG(i-21:0/21:0/0:0); Dihydroxyacetone phosphate; Eicosanoyl-CoA; Glycerol 3-phosphate; Heneicosanoyl-CoA; Hydrogen Ion; Isoheneicosanoyl-CoA; LysoPA(i-21:0/0:0); NAD; NADH; PA(i-21:0/21:0); Phosphate; TG(i-21:0/21:0/20:0); Water

Reactions among these elements
1. Dihydroxyacetone phosphate + NADH => Glycerol 3-phosphate + NAD; enzyme: Glycerol-3-phosphate dehydrogenase [NAD(+)], cytoplasmic (Gpd1)
2. Isoheneicosanoyl-CoA + Glycerol 3-phosphate => Coenzyme A + LysoPA(i-21:0/0:0); enzyme: Glycerol-3-phosphate acyltransferase (Gpam)
3. LysoPA(i-21:0/0:0) + Heneicosanoyl-CoA => Coenzyme A + PA(i-21:0/21:0); enzyme: 1-Acyl-sn-glycerol-3-phosphate acyltransferase
4. PA(i-21:0/21:0) + Water => DG(i-21:0/21:0/0:0) + Phosphate; enzyme: Phosphatidate phosphatase
5. DG(i-21:0/21:0/0:0) + Eicosanoyl-CoA => TG(i-21:0/21:0/20:0) + Coenzyme A; enzyme: Diacylglycerol O-acyltransferase